One subsystem of Caccovivens_sp930990975_corn_gapFilled_adapted (ParkinsonLab/Chicken_microbiome), a genome-scale metabolic model of an organism or community that the file does not name: 6 reactions and 1 gene.
The model file names no subsystems; reactions are grouped by the subsystem or pathway that their identifiers have in BiGG, VMH, KEGG or MetaCyc, so a group may be only a fragment of its pathway.

1. 4-hydroxybenzaldehyde:NAD+ oxidoreductase, EC 1.2.1.28
   H2O + NAD + p-Hydroxybenzaldehyde <=> 2 H+ + NADH + 4-Hydroxybenzoate  (cytosol)
   Genes: k141_60_67386_66049

2. Benzaldehyde:NAD+ oxidoreductase, EC 1.2.1.28
   H2O + NAD + Benzaldehyde <=> 2 H+ + NADH + Benzoate  (cytosol)
   Genes: k141_60_67386_66049

3. p-Methylbenzaldehyde:NADP+ oxidoreductase, EC 1.2.1.7
   H2O + NADP + p-Tolualdehyde <=> 2 H+ + NADPH + Toluate  (cytosol)
   Genes: k141_60_67386_66049

4. rxn03934, EC 1.2.1.7
   H2O + NADP + o-Tolualdehyde <=> 2 H+ + NADPH + o-Toluate  (cytosol)
   Genes: k141_60_67386_66049

5. rxn03935, EC 1.2.1.7
   H2O + NADP + m-Tolualdehyde <=> 2 H+ + NADPH + m-toluate  (cytosol)
   Genes: k141_60_67386_66049

6. 3-hydroxybenzaldehyde:NAD+ oxidoreductase, EC 1.2.1.28
   H2O + NAD + 3-Hydroxybenzaldehyde <=> 2 H+ + NADH + 3-Hydroxybenzoate  (cytosol)
   Genes: k141_60_67386_66049

Subsystem: 1,3-dimethylbenzene degradation to 3-methylbenzoate